One subsystem of bin6.mdl (vicru93/Community-scale-metabolic-modelling-in-AD), a genome-scale metabolic model of an organism or community that the file does not name: 4 reactions and 22 genes.
The model file names no subsystems; reactions are grouped by the subsystem or pathway that their identifiers have in BiGG, VMH, KEGG or MetaCyc, so a group may be only a fragment of its pathway.

1. acetaldehyde:NAD+ oxidoreductase (CoA-acetylating), EC 1.2.1.10
   NAD + CoA + Acetaldehyde <-> NADH + Acetyl-CoA + H+  (cytosol)
   Genes: bin6.fa_assembly.RAST.CDS.2300 or (bin6.fa_assembly.RAST.CDS.2300 and bin6.fa_assembly.RAST.CDS.2198_mRNA and bin6.fa_assembly.RAST.CDS.2198 and bin6.fa_assembly.RAST.CDS.2556_mRNA and bin6.fa_assembly.RAST.CDS.2556)

2. Phenylacetate:CoA ligase, EC 6.2.1.30
   ATP + CoA + PACT -> PPi + AMP + 2 H+ + Phenylacetyl-CoA  (cytosol)
   Genes: bin6.fa_assembly.RAST.CDS.439_mRNA and bin6.fa_assembly.RAST.CDS.439

3. 4-hydroxy-2-oxopentanoate pyruvate-lyase (acetaldehyde-forming), EC 4.1.3.39
   Pyruvate + Acetaldehyde <-> 4-Hydroxy-2-oxovalerate  (cytosol)
   Genes: bin6.fa_assembly.RAST.CDS.2031_mRNA and bin6.fa_assembly.RAST.CDS.2031

4. L-Phenylalanine:2-oxoglutarate aminotransferase, EC 2.6.1.9, 2.6.1.58, 2.6.1.5, 2.6.1.1, 2.6.1.57
   2-Oxoglutarate + L-Phenylalanine <-> L-Glutamate + Phenylpyruvate  (cytosol)
   Genes: (bin6.fa_assembly.RAST.CDS.2038 and bin6.fa_assembly.RAST.CDS.2788_mRNA and bin6.fa_assembly.RAST.CDS.2742_mRNA and bin6.fa_assembly.RAST.CDS.2788 and bin6.fa_assembly.RAST.CDS.2038_mRNA and bin6.fa_assembly.RAST.CDS.2742) or bin6.fa_assembly.RAST.CDS.626 or (bin6.fa_assembly.RAST.CDS.1736_mRNA and bin6.fa_assembly.RAST.CDS.626 and bin6.fa_assembly.RAST.CDS.1736 and bin6.fa_assembly.RAST.CDS.3060_mRNA and bin6.fa_assembly.RAST.CDS.1738 and bin6.fa_assembly.RAST.CDS.1738_mRNA and bin6.fa_assembly.RAST.CDS.3060)

Genes: bin6.fa_assembly.RAST.CDS.2300, bin6.fa_assembly.RAST.CDS.2198_mRNA, bin6.fa_assembly.RAST.CDS.2198, bin6.fa_assembly.RAST.CDS.2556_mRNA, bin6.fa_assembly.RAST.CDS.2556, bin6.fa_assembly.RAST.CDS.439_mRNA, bin6.fa_assembly.RAST.CDS.439, bin6.fa_assembly.RAST.CDS.2031_mRNA, bin6.fa_assembly.RAST.CDS.2031, bin6.fa_assembly.RAST.CDS.2038, bin6.fa_assembly.RAST.CDS.2788_mRNA, bin6.fa_assembly.RAST.CDS.2742_mRNA, bin6.fa_assembly.RAST.CDS.2788, bin6.fa_assembly.RAST.CDS.2038_mRNA, bin6.fa_assembly.RAST.CDS.2742, bin6.fa_assembly.RAST.CDS.626, bin6.fa_assembly.RAST.CDS.1736_mRNA, bin6.fa_assembly.RAST.CDS.1736, bin6.fa_assembly.RAST.CDS.3060_mRNA, bin6.fa_assembly.RAST.CDS.1738, bin6.fa_assembly.RAST.CDS.1738_mRNA, bin6.fa_assembly.RAST.CDS.3060

Subsystem: Phenylalanine metabolism